168471.0 (lanl/friendlyNets): Purine metabolism
Organism: Laribacter hongkongensis
56 reactions and 46 genes.
The model file names no subsystems; reactions are grouped by the subsystem or pathway that their identifiers have in BiGG, VMH, KEGG or MetaCyc, so a group may be only a fragment of its pathway.

reaction | equation | compartment | EC | gene rule | PMID
XTP pyrophosphohydrolase | XTP + H2O => XMP + PPi + 2 H+ | cytosol | 3.6.1.-, 3.6.1.19, 3.6.1.66 | WP_088860971.1 | -
Xanthosine-5'-phosphate:L-glutamine amido-ligase (AMP-forming) | H2O + ATP + L-Glutamine + XMP => PPi + AMP + L-Glutamate + 3 H+ + GMP | cytosol | 6.3.5.2 | WP_088860188.1 or WP_088860188.1 | -
Guanosine 5'-monophosphate phosphohydrolase | GMP + H2O => Guanosine + Phosphate | cytosol | 3.1.3.5 | WP_012695845.1 or WP_012696371.1 | -
ATP:GMP phosphotransferase | ATP + H+ + GMP <=> ADP + GDP | cytosol | 2.7.4.8 | WP_012695943.1 | -
Xanthosine 5'-phosphate phosphohydrolase | H2O + XMP => Xanthosine + Phosphate | cytosol | 3.1.3.5 | WP_012695845.1 or WP_012696371.1 | -
IMP:NAD+ oxidoreductase | H2O + NAD + IMP <=> NADH + H+ + XMP | cytosol | 1.1.1.205 | WP_027824545.1 | -
guanosine-3',5'-bis(diphosphate) 3'-diphosphohydrolase | Guanosine 3',5'-bis(diphosphate) + H2O => PPi + GDP | cytosol | 3.1.7.2 | WP_027823792.1 | -
ATP:AMP phosphotransferase | ATP + AMP + H+ <=> 2 ADP | cytosol | 2.7.4.3 | WP_088860485.1 | -
2'-Deoxyguanosine 5'-monophosphate phosphohydrolase | dGMP + H2O => Deoxyguanosine + Phosphate | cytosol | 3.1.3.5 | WP_012696371.1 or WP_012695845.1 | -
2'-Deoxyguanosine 5'-triphosphate:oxydized-thioredoxin 2'-oxidoreductase | GTP + trdrd => dGTP + H2O + trdox | cytosol | 1.17.4.2 | WP_088861150.1 | -
ATP:dGDP phosphotransferase | ATP + dGDP <=> ADP + dGTP | cytosol | 2.7.4.6 | WP_012696167.1 | -
ATP:GDP phosphotransferase | ATP + GDP <=> ADP + GTP | cytosol | 2.7.4.6 | WP_012696167.1 | -
Adenosine 5'-monophosphate phosphohydrolase | H2O + AMP => Adenosine + Phosphate | cytosol | 3.1.3.5 | WP_012695845.1 | -
Adenosine aminohydrolase | H2O + H+ + Adenosine => NH3 + Inosine | cytosol | 3.5.4.4 | WP_088860590.1 | -
Adenosine ribohydrolase | H2O + Adenosine => D-Ribose + Adenine | cytosol | 3.2.2.1, 3.2.2.7, 3.2.2.8 | - | -
AMP:diphosphate phospho-D-ribosyltransferase | Adenine + PRPP => PPi + AMP + H+ | cytosol | 2.4.2.7, 2.4.2.8 | WP_027823806.1 | -
P1,P4-bis(5'-adenosyl)-tetraphosphate nucleotidebisphosphohydrolase | AppppA + H2O => 2 ADP | cytosol | 3.6.1.41 | WP_088859931.1 | -
ATP:(d)GMP phosphotransferase | ATP + H+ + dGMP <=> dGDP + ADP | cytosol | 2.7.4.12, 2.7.4.8 | WP_012695943.1 | -
ATP:IDP phosphotransferase | IDP + ATP <=> ADP + ITP | cytosol | 2.7.4.6 | WP_012696167.1 | -
Inosine 5'-triphosphate pyrophosphohydrolase | ITP + H2O => PPi + 2 H+ + IMP | cytosol | 3.6.1.-, 3.6.1.19, 3.6.1.8 | WP_088860971.1 | -
IMP:L-aspartate ligase (GDP-forming) | GTP + L-Aspartate + IMP => Phosphate + GDP + 2 H+ + Adenylosuccinate | cytosol | 6.3.4.4 | WP_088860143.1 | -
N6-(1,2-dicarboxyethyl)AMP AMP-lyase (fumarate-forming) | Adenylosuccinate <=> AMP + Fumarate | cytosol | 4.3.2.2 | WP_012697953.1 or WP_012697953.1 | -
1-(5'-Phosphoribosyl)-5-amino-4-(N-succinocarboxamide)-imidazole AMP-lyase | SAICAR <=> H+ + Fumarate + AICAR | cytosol | 4.3.2.2 | WP_012697953.1 | -
1-(5'-Phosphoribosyl)-5-amino-4-imidazolecarboxamide:pyrophosphate phosphoribosyltransferase | AICAR + PPi + H+ <=> 5-Amino-4-imidazolecarboxyamide + PRPP | cytosol | 2.4.2.7 | WP_027823806.1 | -
IMP:diphosphate phospho-D-ribosyltransferase | PRPP + HYXN => IMP + PPi + H+ | cytosol | 2.4.2.8 | WP_012698316.1 | -
Inosine 5'-monophosphate phosphohydrolase | H2O + IMP => Inosine + Phosphate | cytosol | 3.1.3.5, 3.1.3.99 | WP_012695845.1 or WP_012696371.1 | -
IMP 1,2-hydrolase (decyclizing) | H2O + IMP <=> FAICAR | cytosol | 2.1.2.3, 3.5.4.10 | WP_088861806.1 | -
10-Formyltetrahydrofolate:5'-phosphoribosyl-5-amino-4-imidazolecarboxamide formyltransferase | 10-Formyltetrahydrofolate + AICAR <=> Tetrahydrofolate + FAICAR | cytosol | 2.1.2.3 | WP_088861806.1 | -
10-Formyltetrahydrofolate:5'-phosphoribosylglycinamide formyltransferase | 10-Formyltetrahydrofolate + GAR <=> H+ + Tetrahydrofolate + N-Formyl-GAR | cytosol | 2.1.2.2 | WP_088860034.1 | -
5'-Phosphoribosylformylglycinamide:L-glutamine amido-ligase (ADP-forming) | H2O + ATP + L-Glutamine + N-Formyl-GAR => ADP + Phosphate + L-Glutamate + H+ + 5'-Phosphoribosylformylglycinamidine | cytosol | 6.3.5.3 | WP_088860605.1 and WP_088860605.1 | -
2-(Formamido)-N1-(5-phosphoribosyl)acetamidine cyclo-ligase (ADP-forming) | 5'-Phosphoribosylformylglycinamidine + ATP => AIR + ADP + Phosphate + H+ | cytosol | 6.3.3.1 | WP_012695993.1 | -
5-amino-1-(5-phospho-D-ribosyl)imidazole:carbon-dioxide ligase (ADP-forming) | ATP + H2CO3 + AIR => ADP + Phosphate + H+ + 5-phosphoribosyl-5-carboxyaminoimidazole | cytosol | 6.3.4.18 | WP_012698522.1 | -
5-carboxyamino-1-(5-phospho-D-ribosyl)imidazole carboxymutase | 5-phosphoribosyl-5-carboxyaminoimidazole <=> 5'-Phosphoribosyl-4-carboxy-5-aminoimidazole | cytosol | 5.4.99.18 | WP_012698523.1 | -
1-(5-Phosphoribosyl)-5-amino-4-carboxyimidazole:L-aspartate ligase (ADP-forming) | 5'-Phosphoribosyl-4-carboxy-5-aminoimidazole + ATP + L-Aspartate => SAICAR + ADP + Phosphate + H+ | cytosol | 6.3.2.6 | WP_012698520.1 | -
5-phosphoribosylamine:diphosphate phospho-alpha-D-ribosyltransferase (glutamate-amidating) | H2O + L-Glutamine + PRPP => 5-Phosphoribosylamine + PPi + L-Glutamate + H+ | cytosol | 2.4.2.14 | WP_012697581.1 | -
5-Phospho-D-ribosylamine:glycine ligase (ADP-forming) | ATP + Glycine + 5-Phosphoribosylamine => ADP + Phosphate + H+ + GAR | cytosol | 6.3.4.13 | WP_088861808.1 | -
GMP:diphosphate 5-phospho-alpha-D-ribosyltransferase | Guanine + PRPP => PPi + H+ + GMP | cytosol | 2.4.2.22, 2.4.2.7, 2.4.2.8 | WP_012698316.1 | -
XMP:pyrophosphate phosphoribosyltransferase | PRPP + XAN => PPi + H+ + XMP | cytosol | 2.4.2.22, 2.4.2.8 | WP_088859921.1 | -
ADPribose ribophosphohydrolase | ADPribose + H2O => AMP + 2 H+ + ribose-5-phosphate | cytosol | 3.6.1.-, 3.6.1.13, 3.6.1.21 | WP_012697732.1 | -
2'-Deoxyadenosine 5'-diphosphate:oxidized-thioredoxin 2'-oxidoreductase | ADP + trdrd => H2O + dADP + trdox | cytosol | 1.17.4.1 | WP_269472222.1 or WP_088860858.1 | -
ATP:dAMP phosphotransferase | dAMP + ATP + H+ <=> ADP + dADP | cytosol | 2.7.4.11, 2.7.4.3 | WP_088860485.1 | -
ATP:dADP phosphotransferase | ATP + dADP <=> ADP + dATP | cytosol | 2.7.4.6 | WP_012696167.1 | -
ATP:sulfate adenylyltransferase | ATP + Sulfate => PPi + APS | cytosol | 2.7.7.4 | WP_012697165.1 or WP_088860889.1 | -
ATP:GTP 3'-diphosphotransferase | ATP + GTP => Guanosine 5'-triphosphate,3'-diphosphate + AMP + 2 H+ | cytosol | 2.7.6.5 | WP_027823792.1 or WP_088861397.1 | -
Urea amidohydrolase | H2O + 2 H+ + Urea => CO2 + 2 NH3 | cytosol | 3.5.1.5 | (WP_012696519.1 and WP_012696518.1 and WP_012696517.1) or (WP_012696524.1 and WP_088860440.1 and WP_088860439.1 and WP_027823688.1) | -
GTP phosphohydrolase (vesicle-releasing) | H2O + GTP => Phosphate + GDP + H+ | cytosol | 3.6.1.15, 3.6.1.5, 3.6.5.1 | WP_088860755.1 | -
2'-Deoxyadenosine 5'-monophosphate phosphohydrolase | H2O + dAMP => Deoxyadenosine + Phosphate | cytosol | 3.1.3.5 | WP_012695845.1 or WP_012696371.1 | -
Deoxyadenosine aminohydrolase | H2O + H+ + Deoxyadenosine => Deoxyinosine + NH3 | cytosol | 3.5.4.4 | WP_088860590.1 | -
2'-Deoxyguanosine 5'-diphosphate:oxidized-thioredoxin 2'-oxidoreductase | GDP + trdrd => H2O + dGDP + trdox | cytosol | 1.17.4.1 | WP_269472222.1 or WP_012697161.1 or WP_012696076.1 or WP_088860858.1 | -
ATP:carbamate phosphotransferase | ATP + CO2 + NH3 <=> ADP + 2 H+ + Carbamoylphosphate | cytosol | 2.7.2.2 | WP_027824186.1 or WP_012698176.1 | -
ATP diphosphohydrolase (diphosphate-forming) | H2O + ATP => PPi + AMP + 2 H+ | cytosol | 3.6.1.8 | WP_088860720.1 | -
Guanine aminohydrolase | H2O + H+ + Guanine => NH3 + XAN | cytosol | 3.5.4.3 | WP_088859853.1 | -
ATP:dIDP phosphotransferase | dIDP + ATP <=> ADP + dITP | cytosol | 2.7.4.6 | WP_012696167.1 | -
2'-Deoxyinosine-5'-triphosphate pyrophosphohydrolase | dITP + H2O => dIMP + PPi + 2 H+ | cytosol | 3.6.1.-, 3.6.1.19 | WP_088860971.1 | -
2'-Deoxyadenosine 5'-triphosphate:oxydized-thioredoxin 2'-oxidoreductase | ATP + trdrd => H2O + dATP + trdox | cytosol | 1.17.4.2 | WP_088861150.1 | -
rxn04457 | 5-Hydroxy-2-oxo-4-ureido-2,5-dihydro-1H-imidazole-5-carboxylate => (R)-Allantoin + CO2 | cytosol | - | - | -